Novobiocin biosynthesis - Actinoplanes sp. SE50/110
KEGG pathway ase00401
Organism: Actinoplanes sp. SE50/110 (Prokaryotes > Bacteria > Actinomycetota > Actinoplanes)
Derived from the reference map by orthology, which does not show that the pathway is active here.
Class: Metabolism > Biosynthesis of other secondary metabolites

[Reactions]
- L-Tyrosine <=> 3-(4-Hydroxyphenyl)pyruvate. L-Tyrosine + 2-Oxoglutarate <=> 3-(4-Hydroxyphenyl)pyruvate + L-Glutamate (R00734, EC 2.6.1.1, 2.6.1.9). Catalysed by aspartate aminotransferase: aspC (ACPL_2713), ACPL_6083; histidinol-phosphate aminotransferase: cobC (ACPL_1304), hisC (ACPL_1780), hisC (ACPL_6198), ACPL_8030.
- Prephenate => 3-(4-Hydroxyphenyl)pyruvate. Prephenate + NAD+ <=> 3-(4-Hydroxyphenyl)pyruvate + CO2 + NADH + H+ (R01728, EC 1.3.1.12). Catalysed by prephenate dehydrogenase: tyrA (ACPL_8142).
